SRR9219983.asm1 (Gibbons-Lab/2021_microbiome_course_data): TCA cycle
Organism: an organism or community that the file does not name
5 reactions and 8 genes.
The model file names no subsystems; reactions are grouped by the subsystem or pathway that their identifiers have in BiGG, VMH, KEGG or MetaCyc, so a group may be only a fragment of its pathway.

- 2-Oxoglutarate + CoA + Oxidized ferredoxin => H+ + CO2 + Reduced ferredoxin + Succinyl-CoA in the cytosol. 2-oxoglutarate synthase (rev) (EC 1.2.7.3), encoded by k141_226_15.
- ATP + Bicarbonate + Pyruvate => ADP + H+ + Oxaloacetate + Phosphate in the cytosol. Pyruvate carboxylase (EC 6.4.1.1), encoded by k141_39_48 or k141_73_77.
- Dihydrolipoamide + NAD+ => H+ + Lipoamide + NADH in the cytosol. Pyruvate dehydrogenase (dihydrolipoamide dehydrogenase) reversible (EC 1.8.1.4), encoded by k141_116_35 or k141_159_92 or k141_175_15 or k141_75_20.
- Fumarate + Menaquinol 6 => Menaquinone 6 + Succinate in the cytosol. FRD5 (EC 1.3.99.1), no gene assigned.
- L-Malate + Menaquinone 6 => Menaquinol 6 + Oxaloacetate in the cytosol. MDH4 (EC 1.1.99.16), encoded by k141_167_3.

Genes: k141_167_3, k141_226_15, k141_39_48, k141_73_77, k141_116_35, k141_159_92, k141_175_15, k141_75_20